One subsystem of EMBL GEMs Arcobacter faecis AF1078, a genome-scale metabolic model of Arcobacter faecis AF1078: 60 reactions and 35 genes.
The model file names no subsystems; reactions are grouped by the subsystem or pathway that their identifiers have in BiGG, VMH, KEGG or MetaCyc, so a group may be only a fragment of its pathway.

reaction | equation | compartment | EC | gene rule | PMID
Adenylate kinase | AMP + ATP ⇌ 2 ADP | cytosol | 2.7.4.3 | WP_026805383.1 or WP_026805384.1 | -
Adentylate kinase (GTP) | AMP + GTP ⇌ ADP + GDP | cytosol | 2.7.4.4 | WP_026805383.1 | -
Adenylate cyclase | ATP → CAMP + Diphosphate | cytosol | 4.6.1.1 | - | -
3',5'-cyclic-nucleotide phosphodiesterase | CAMP + H2O → AMP + H+ | cytosol | 3.1.4.53 | WP_026805186.1 or WP_051487533.1 | -
Ap4A synthetase | 2 ATP + H+ → P1,P4-Bis(5'-adenosyl) tetraphosphate + Diphosphate | cytosol | 2.7.7 | WP_026805318.1 | -
Ap4A hydrolase | P1,P4-Bis(5'-adenosyl) tetraphosphate + H2O → 2 ADP + 2 H+ | cytosol | 3.6.1.41 | WP_051487633.1 | -
ATP amine hydrolysis (spontaneous) | ATP + H+ + H2O → ITP + Ammonium | cytosol | 3.5.4.18 | none (spontaneous) | -
Adentylate kinase (ITP) | AMP + ITP ⇌ ADP + IDP | cytosol | - | WP_026805383.1 | -
Nucleoside triphosphate pyrophosphorylase (itp) | H2O + ITP → H+ + IMP + Diphosphate | cytosol | 3.6.1.8 | WP_026806161.1 | -
5'-nucleotidase (IMP) | H2O + IMP → Inosine + Phosphate | cytosol | 3.1.3.5 | WP_026805903.1 | -
Insosine kinase | ATP + Inosine → ADP + H+ + IMP | cytosol | 2.7.1.73 | - | -
Deoxyadenylate kinase | ATP + DAMP ⇌ ADP + DADP | cytosol | 2.7.4.3 | WP_026805238.1 or WP_026805383.1 or WP_026805384.1 | -
Nucleoside-diphosphate kinase (ATP:dADP) | ATP + DADP ⇌ ADP + DATP | cytosol | 2.7.4.6 | WP_026805109.1 or WP_026805383.1 | -
Deoxyguanylate kinase (dGMP:ATP) | ATP + DGMP ⇌ ADP + DGDP | cytosol | 2.7.4.8 | WP_026805983.1 | -
Nucleoside-diphosphate kinase (ATP:dGDP) | ATP + DGDP ⇌ ADP + DGTP | cytosol | 2.7.4.6 | WP_026805109.1 or WP_026805383.1 | -
Nucleoside triphosphate tripolyhydrolase | DGTP + H2O → Deoxyguanosine + Inorganic triphosphate | cytosol | 3.1.5.1 | WP_026806332.1 | -
Diguanylate cyclase | 2 GTP → 2 Diphosphate + Cyclic diguanosine monophosphate | cytosol | - | WP_026804842.1 or WP_026805168.1 or WP_026805186.1 or WP_026805280.1 or WP_026805476.1 or WP_026805638.1 or WP_026805741.1 or WP_026805924.1 or WP_026806025.1 or WP_026806812.1 or WP_034216714.1 or WP_051487519.1 or WP_051487533.1 or WP_051487542.1 | -
GTP amine hydrolysis (spontaneous) | GTP + H+ + H2O → Ammonium + XTP | cytosol | - | none (spontaneous) | -
Nucleoside triphosphate pyrophosphorylase (xtp) | H2O + XTP → H+ + Diphosphate + Xanthosine 5'-phosphate | cytosol | 3.6.1.66 | WP_026806161.1 | -
5'-nucleotidase (XMP) | H2O + Xanthosine 5'-phosphate → Phosphate + Xanthosine | cytosol | 3.1.3.5 | WP_026805903.1 | -
Purine-nucleoside phosphorylase (Xanthosine) | Phosphate + Xanthosine ⇌ Alpha-D-Ribose 1-phosphate + Xanthine | cytosol | 2.4.2.1 | - | -
Purine-nucleoside phosphorylase (Adenosine) | Adenosine + Phosphate ⇌ Adenine + Alpha-D-Ribose 1-phosphate | cytosol | 2.4.2.1 | - | -
Adenine phosphoribosyltransferase | Adenine + 5-Phospho-alpha-D-ribose 1-diphosphate → AMP + Diphosphate | cytosol | 2.4.2.8 | WP_034216196.1 | -
Xanthine phosphoribosyltransferase | 5-Phospho-alpha-D-ribose 1-diphosphate + Xanthine → Diphosphate + Xanthosine 5'-phosphate | cytosol | 2.4.2.8 | WP_034216287.1 | -
Guanine phosphoribosyltransferase | Guanine + 5-Phospho-alpha-D-ribose 1-diphosphate → GMP + Diphosphate | cytosol | 2.4.2.8 | WP_034216287.1 | -
Guanylate kinase (GMP:ATP) | ATP + GMP ⇌ ADP + GDP | cytosol | 2.7.4.8 | WP_026805983.1 | -
5'-nucleotidase (GMP) | GMP + H2O → Guanosine + Phosphate | cytosol | 3.1.3.5 | WP_026805903.1 | -
Guanosine kinase | ATP + Guanosine → ADP + GMP + H+ | cytosol | 2.7.1.73 | - | -
Hypoxanthine phosphoribosyltransferase (Hypoxanthine) | Hypoxanthine + 5-Phospho-alpha-D-ribose 1-diphosphate → IMP + Diphosphate | cytosol | 2.4.2.8 | WP_034216287.1 | -
Linear diguanylate phosphodiesterase | H2O + 5-Phosphoguanylyl(3->5)guanosine → 2 GMP + H+ | cytosol | - | - | -
Nucleoside-diphosphate kinase (ATP:GDP) | ATP + GDP ⇌ ADP + GTP | cytosol | 2.7.4.6 | WP_026805109.1 or WP_026805383.1 | -
Nucleoside-diphosphate kinase (ATP:UDP) | ATP + UDP ⇌ ADP + UTP | cytosol | 2.7.4.6 | WP_026805109.1 or WP_026805383.1 | -
Ribonucleoside triphosphate reductase  UTP | Reduced thioredoxin + UTP → DUTP + H2O + Oxidized thioredoxin | cytosol | 1.17.4.2 | WP_026805681.1 | -
Nucleoside-diphosphate kinase (ATP:dUDP) | ATP + DUDP ⇌ ADP + DUTP | cytosol | 2.7.4.6 | WP_026805109.1 or WP_026805383.1 | -
Nucleoside-diphosphate kinase (ATP:CDP) | ATP + CDP ⇌ ADP + CTP | cytosol | 2.7.4.6 | WP_026805109.1 or WP_026805383.1 | -
Ribonucleoside triphosphate reductase  CTP | CTP + Reduced thioredoxin → DCTP + H2O + Oxidized thioredoxin | cytosol | 1.17.4.2 | WP_026805681.1 | -
Nucleoside-diphosphate kinase (ATP:dCDP) | ATP + DCDP ⇌ ADP + DCTP | cytosol | 2.7.4.6 | WP_026805109.1 or WP_026805383.1 | -
Nicotinate-nucleotide adenylyltransferase | ATP + H+ + Nicotinate D-ribonucleotide ⇌ Deamino-NAD+ + Diphosphate | cytosol | 2.7.7.18 | WP_026806678.1 | -
5'-nucleotidase (CMP) | CMP + H2O → Cytidine + Phosphate | cytosol | 3.1.3.91 | WP_026805903.1 | -
Cytidine kinase (GTP) | Cytidine + GTP → CMP + GDP + H+ | cytosol | 2.7.1.48 | - | -
5'-nucleotidase (AMP) | AMP + H2O → Adenosine + Phosphate | cytosol | 3.1.3.5 | WP_026805903.1 | -
Adenosine deaminase | Adenosine + H+ + H2O → Inosine + Ammonium | cytosol | 3.5.4.4 | WP_026806010.1 | -
Adenosine kinase | Adenosine + ATP → ADP + AMP + H+ | cytosol | 2.7.1.74 | WP_026805383.1 | -
Nucleoside triphosphate tripolyhydrolase | GTP + H2O → Guanosine + Inorganic triphosphate | cytosol | - | WP_026806332.1 | -
Pyruvate kinase(2) | H+ + Phosphoenolpyruvate + UDP → Pyruvate + UTP | cytosol | 2.7.1.40 | WP_026805076.1 | -
Pyruvate kinase(3) | GDP + H+ + Phosphoenolpyruvate → GTP + Pyruvate | cytosol | 2.7.1.40 | WP_026805076.1 | -
Pyruvate kinase(4) | CDP + H+ + Phosphoenolpyruvate → CTP + Pyruvate | cytosol | 2.7.1.40 | WP_026805076.1 | -
Ribonucleoside-diphosphate reductase (ADP) | ADP + Reduced thioredoxin → DADP + H2O + Oxidized thioredoxin | cytosol | 1.17.4.1 | WP_026805569.1 or (WP_026804851.1 and WP_034215952.1) | -
Ribonucleoside-diphosphate reductase (GDP) | GDP + Reduced thioredoxin → DGDP + H2O + Oxidized thioredoxin | cytosol | 1.17.4.1 | WP_026805569.1 or (WP_026804851.1 and WP_034215952.1) | -
Ribonucleoside-diphosphate reductase (CDP) | CDP + Reduced thioredoxin → DCDP + H2O + Oxidized thioredoxin | cytosol | 1.17.4.1 | WP_026805569.1 or (WP_026804851.1 and WP_034215952.1) | -
Ribonucleoside-diphosphate reductase (UDP) | Reduced thioredoxin + UDP → DUDP + H2O + Oxidized thioredoxin | cytosol | 1.17.4.1 | WP_026805569.1 or (WP_026804851.1 and WP_034215952.1) | -
Uridylate kinase (dUMP) | ATP + DUMP ⇌ ADP + DUDP | cytosol | 2.7.4.9 | WP_026806948.1 | -
Ribonucleoside triphosphate reductase  ATP | ATP + Reduced thioredoxin → DATP + H2O + Oxidized thioredoxin | cytosol | 1.17.4.2 | WP_026805681.1 | -
Ribonucleoside triphosphate reductase  GTP | GTP + Reduced thioredoxin → DGTP + H2O + Oxidized thioredoxin | cytosol | 1.17.4.2 | WP_026805681.1 | -
Thymidine kinase (ATP:thymidine) | ATP + Thymidine → ADP + DTMP + H+ | cytosol | 2.7.1.21 | WP_026806948.1 | -
DTMP kinase | ATP + DTMP ⇌ ADP + DTDP | cytosol | 2.7.4.9 | WP_026806948.1 | -
Nucleoside-diphosphate kinase (ATP:dTDP) | ATP + DTDP ⇌ ADP + DTTP | cytosol | 2.7.4.6 | WP_026805109.1 or WP_026805383.1 | -
5'-nucleotidase (UMP) | H2O + UMP → Phosphate + Uridine | cytosol | 3.1.3.5 | WP_026805903.1 | -
Uridine kinase (GTP:Uridine) | GTP + Uridine → GDP + H+ + UMP | cytosol | 2.7.1.48 | - | -
UMP kinase | ATP + UMP ⇌ ADP + UDP | cytosol | 2.7.4.4 | WP_026805310.1 | -

Genes: WP_026806010.1, WP_026805383.1, WP_026805384.1, WP_034216196.1, WP_051487633.1, WP_026805318.1, WP_026805238.1, WP_026805983.1, WP_026804842.1, WP_026805168.1, WP_026805186.1, WP_026805280.1, WP_026805476.1, WP_026805638.1, WP_026805741.1, WP_026805924.1, WP_026806025.1, WP_026806812.1, WP_034216714.1, WP_051487519.1, WP_051487533.1, WP_051487542.1, WP_026806948.1, WP_034216287.1, WP_026805109.1, WP_026806678.1, WP_026805903.1, WP_026806161.1, WP_026806332.1, WP_026805076.1, WP_026805569.1, WP_026804851.1, WP_034215952.1, WP_026805681.1, WP_026805310.1

Subsystem: Nucleotide Salvage Pathway